Pathway: O-Antigen repeat unit biosynthesis - Candidatus Arthromitus sp. SFB-mouse-Yit
KEGG pathway asm00542
Organism: Candidatus Arthromitus sp. SFB-mouse-Yit (Prokaryotes > Bacteria > Clostridia > Neoarthromitus)
Derived from the reference map by orthology, which does not show that the pathway is active here.
Class: Metabolism > Glycan biosynthesis and metabolism

Genes:
  wecA (MOUSESFB_1187): undecaprenyl-phosphate N-acetylglucosaminyl 1-phosphatetransferase [K02851; EC 2.7.8.33, 2.7.8.35]
